The Consensus Genome-Scale Metabolic Model of Yeast (KingriderHossein/auxoyeast-repro): Glycerophospholipid metabolism (part 4 of 4)
Organism: an organism or community that the file does not name
472 reactions and 32 genes.

336. PS decarboxylase (1-18:1, 2-18:1), vacuolar membrane, EC 4.1.1.65
   phosphatidyl-L-serine (1-18:1, 2-18:1) => carbon dioxide + phosphatidylethanolamine (1-18:1, 2-18:1)  (vacuolar membrane)
   Genes: PSD2
   Note: NOTES: model.S(1658,1179) curated (PR #222)

337. DAG kinase (1-16:0, 2-16:1), ER membrane, EC 2.7.1.174
   H+ + diglyceride (1-16:0, 2-16:1) + CTP => phosphatidate (1-16:0, 2-16:1) + CDP  (endoplasmic reticulum membrane)
   Genes: DGK1
   Note: NOTES: model.S(1281,1204) curated (PR #222)

338. CDP-diacylglycerol synthase (1-16:0, 2-16:1), ER membrane, EC 2.7.7.41
   H+ + phosphatidate (1-16:0, 2-16:1) + CTP <=> diphosphate + CDP-diacylglycerol (1-16:0, 2-16:1)  (endoplasmic reticulum membrane)
   Genes: CDS1

339. PS synthase (1-16:0, 2-16:1), ER membrane, EC 2.7.8.8
   CDP-diacylglycerol (1-16:0, 2-16:1) + L-serine => 2 H+ + CMP + phosphatidyl-L-serine (1-16:0, 2-16:1)  (endoplasmic reticulum membrane)
   Genes: CHO1
   Note: NOTES: model.S(1281,1138) curated (PR #222)

340. DAG kinase (1-16:1, 2-16:1), ER membrane, EC 2.7.1.174
   H+ + diglyceride (1-16:1, 2-16:1) + CTP => phosphatidate (1-16:1, 2-16:1) + CDP  (endoplasmic reticulum membrane)
   Genes: DGK1
   Note: NOTES: model.S(1281,1205) curated (PR #222)

341. CDP-diacylglycerol synthase (1-16:1, 2-16:1), ER membrane, EC 2.7.7.41
   H+ + phosphatidate (1-16:1, 2-16:1) + CTP <=> diphosphate + CDP-diacylglycerol (1-16:1, 2-16:1)  (endoplasmic reticulum membrane)
   Genes: CDS1

342. PS synthase (1-16:1, 2-16:1), ER membrane, EC 2.7.8.8
   CDP-diacylglycerol (1-16:1, 2-16:1) + L-serine => 2 H+ + CMP + phosphatidyl-L-serine (1-16:1, 2-16:1)  (endoplasmic reticulum membrane)
   Genes: CHO1
   Note: NOTES: model.S(1281,1139) curated (PR #222)

343. DAG kinase (1-18:0, 2-16:1), ER membrane, EC 2.7.1.174
   H+ + diglyceride (1-18:0, 2-16:1) + CTP => phosphatidate (1-18:0, 2-16:1) + CDP  (endoplasmic reticulum membrane)
   Genes: DGK1
   Note: NOTES: model.S(1281,1206) curated (PR #222)

344. CDP-diacylglycerol synthase (1-18:0, 2-16:1), ER membrane, EC 2.7.7.41
   H+ + phosphatidate (1-18:0, 2-16:1) + CTP <=> diphosphate + CDP-diacylglycerol (1-18:0, 2-16:1)  (endoplasmic reticulum membrane)
   Genes: CDS1

345. PS synthase (1-18:0, 2-16:1), ER membrane, EC 2.7.8.8
   CDP-diacylglycerol (1-18:0, 2-16:1) + L-serine => 2 H+ + CMP + phosphatidyl-L-serine (1-18:0, 2-16:1)  (endoplasmic reticulum membrane)
   Genes: CHO1
   Note: NOTES: model.S(1281,1140) curated (PR #222)

346. DAG kinase (1-18:1, 2-16:1), ER membrane, EC 2.7.1.174
   H+ + diglyceride (1-18:1, 2-16:1) + CTP => phosphatidate (1-18:1, 2-16:1) + CDP  (endoplasmic reticulum membrane)
   Genes: DGK1
   Note: NOTES: model.S(1281,1207) curated (PR #222)

347. CDP-diacylglycerol synthase (1-18:1, 2-16:1), ER membrane, EC 2.7.7.41
   H+ + phosphatidate (1-18:1, 2-16:1) + CTP <=> diphosphate + CDP-diacylglycerol (1-18:1, 2-16:1)  (endoplasmic reticulum membrane)
   Genes: CDS1

348. PS synthase (1-18:1, 2-16:1), ER membrane, EC 2.7.8.8
   CDP-diacylglycerol (1-18:1, 2-16:1) + L-serine => 2 H+ + CMP + phosphatidyl-L-serine (1-18:1, 2-16:1)  (endoplasmic reticulum membrane)
   Genes: CHO1
   Note: NOTES: model.S(1281,1141) curated (PR #222)

349. DAG kinase (1-16:0, 2-18:1), ER membrane, EC 2.7.1.174
   H+ + diglyceride (1-16:0, 2-18:1) + CTP => phosphatidate (1-16:0, 2-18:1) + CDP  (endoplasmic reticulum membrane)
   Genes: DGK1
   Note: NOTES: model.S(1281,1208) curated (PR #222)

350. CDP-diacylglycerol synthase (1-16:0, 2-18:1), ER membrane, EC 2.7.7.41
   H+ + phosphatidate (1-16:0, 2-18:1) + CTP <=> diphosphate + CDP-diacylglycerol (1-16:0, 2-18:1)  (endoplasmic reticulum membrane)
   Genes: CDS1

351. PS synthase (1-16:0, 2-18:1), ER membrane, EC 2.7.8.8
   CDP-diacylglycerol (1-16:0, 2-18:1) + L-serine => 2 H+ + CMP + phosphatidyl-L-serine (1-16:0, 2-18:1)  (endoplasmic reticulum membrane)
   Genes: CHO1
   Note: NOTES: model.S(1281,1142) curated (PR #222)

352. DAG kinase (1-16:1, 2-18:1), ER membrane, EC 2.7.1.174
   H+ + diglyceride (1-16:1, 2-18:1) + CTP => phosphatidate (1-16:1, 2-18:1) + CDP  (endoplasmic reticulum membrane)
   Genes: DGK1
   Note: NOTES: model.S(1281,1209) curated (PR #222)

353. CDP-diacylglycerol synthase (1-16:1, 2-18:1), ER membrane, EC 2.7.7.41
   H+ + phosphatidate (1-16:1, 2-18:1) + CTP <=> diphosphate + CDP-diacylglycerol (1-16:1, 2-18:1)  (endoplasmic reticulum membrane)
   Genes: CDS1

354. PS synthase (1-16:1, 2-18:1), ER membrane, EC 2.7.8.8
   CDP-diacylglycerol (1-16:1, 2-18:1) + L-serine => 2 H+ + CMP + phosphatidyl-L-serine (1-16:1, 2-18:1)  (endoplasmic reticulum membrane)
   Genes: CHO1
   Note: NOTES: model.S(1281,1143) curated (PR #222)

355. DAG kinase (1-18:0, 2-18:1), ER membrane, EC 2.7.1.174
   H+ + diglyceride (1-18:0, 2-18:1) + CTP => phosphatidate (1-18:0, 2-18:1) + CDP  (endoplasmic reticulum membrane)
   Genes: DGK1
   Note: NOTES: model.S(1281,1210) curated (PR #222)

356. CDP-diacylglycerol synthase (1-18:0, 2-18:1), ER membrane, EC 2.7.7.41
   H+ + phosphatidate (1-18:0, 2-18:1) + CTP <=> diphosphate + CDP-diacylglycerol (1-18:0, 2-18:1)  (endoplasmic reticulum membrane)
   Genes: CDS1

357. PS synthase (1-18:0, 2-18:1), ER membrane, EC 2.7.8.8
   CDP-diacylglycerol (1-18:0, 2-18:1) + L-serine => 2 H+ + CMP + phosphatidyl-L-serine (1-18:0, 2-18:1)  (endoplasmic reticulum membrane)
   Genes: CHO1
   Note: NOTES: model.S(1281,1144) curated (PR #222)

358. DAG kinase (1-18:1, 2-18:1), ER membrane, EC 2.7.1.174
   H+ + diglyceride (1-18:1, 2-18:1) + CTP => phosphatidate (1-18:1, 2-18:1) + CDP  (endoplasmic reticulum membrane)
   Genes: DGK1
   Note: NOTES: model.S(1281,1211) curated (PR #222)

359. CDP-diacylglycerol synthase (1-18:1, 2-18:1), ER membrane, EC 2.7.7.41
   H+ + phosphatidate (1-18:1, 2-18:1) + CTP <=> diphosphate + CDP-diacylglycerol (1-18:1, 2-18:1)  (endoplasmic reticulum membrane)
   Genes: CDS1

360. PS synthase (1-18:1, 2-18:1), ER membrane, EC 2.7.8.8
   CDP-diacylglycerol (1-18:1, 2-18:1) + L-serine => 2 H+ + CMP + phosphatidyl-L-serine (1-18:1, 2-18:1)  (endoplasmic reticulum membrane)
   Genes: CHO1
   Note: NOTES: model.S(1281,1145) curated (PR #222)

361. ethanolaminephosphotransferase (1-16:0, 2-16:1), ER membrane, EC 2.7.8.1, 2.7.8.2
   diglyceride (1-16:0, 2-16:1) + CDP-ethanolamine => H+ + CMP + phosphatidylethanolamine (1-16:0, 2-16:1)  (endoplasmic reticulum membrane)
   Genes: EPT1

362. PE methyltransferase (1-16:0, 2-16:1), ER membrane, EC 2.1.1.17, 2.1.1.71
   phosphatidylethanolamine (1-16:0, 2-16:1) + S-adenosyl-L-methionine => H+ + S-adenosyl-L-homocysteine + phosphatidyl-N-methylethanolamine (1-16:0, 2-16:1)  (endoplasmic reticulum membrane)
   Genes: CHO2

363. phosphatidyl-N-methylethanolamine methyltransferase (1-16:0, 2-16:1), ER membrane, EC 2.1.1.17, 2.1.1.71
   S-adenosyl-L-methionine + phosphatidyl-N-methylethanolamine (1-16:0, 2-16:1) => H+ + S-adenosyl-L-homocysteine + phosphatidyl-N,N-dimethylethanolamine (1-16:0, 2-16:1)  (endoplasmic reticulum membrane)
   Genes: OPI3

364. phosphatidyl-N,N-dimethylethanolamine methyltransferase (1-16:0, 2-16:1), ER membrane, EC 2.1.1.17, 2.1.1.71
   S-adenosyl-L-methionine + phosphatidyl-N,N-dimethylethanolamine (1-16:0, 2-16:1) => H+ + S-adenosyl-L-homocysteine + phosphatidylcholine (1-16:0, 2-16:1)  (endoplasmic reticulum membrane)
   Genes: OPI3

365. PC phospholipase B (1-16:0, 2-16:1), ER membrane, EC 3.1.1.5
   H2O + phosphatidylcholine (1-16:0, 2-16:1) => H+ + palmitoleate + 1-acylglycerophosphocholine (16:0)  (endoplasmic reticulum membrane)
   Genes: NTE1

366. LPC phospholipase B (16:0), ER membrane, EC 3.1.1.5
   H2O + 1-acylglycerophosphocholine (16:0) => H+ + palmitate + sn-glycero-3-phosphocholine  (endoplasmic reticulum membrane)
   Genes: NTE1

367. ethanolaminephosphotransferase (1-16:1, 2-16:1), ER membrane, EC 2.7.8.1, 2.7.8.2
   diglyceride (1-16:1, 2-16:1) + CDP-ethanolamine => H+ + CMP + phosphatidylethanolamine (1-16:1, 2-16:1)  (endoplasmic reticulum membrane)
   Genes: EPT1

368. PE methyltransferase (1-16:1, 2-16:1), ER membrane, EC 2.1.1.17, 2.1.1.71
   S-adenosyl-L-methionine + phosphatidylethanolamine (1-16:1, 2-16:1) => H+ + S-adenosyl-L-homocysteine + phosphatidyl-N-methylethanolamine (1-16:1, 2-16:1)  (endoplasmic reticulum membrane)
   Genes: CHO2

369. phosphatidyl-N-methylethanolamine methyltransferase (1-16:1, 2-16:1), ER membrane, EC 2.1.1.17, 2.1.1.71
   S-adenosyl-L-methionine + phosphatidyl-N-methylethanolamine (1-16:1, 2-16:1) => H+ + S-adenosyl-L-homocysteine + phosphatidyl-N,N-dimethylethanolamine (1-16:1, 2-16:1)  (endoplasmic reticulum membrane)
   Genes: OPI3

370. phosphatidyl-N,N-dimethylethanolamine methyltransferase (1-16:1, 2-16:1), ER membrane, EC 2.1.1.17, 2.1.1.71
   S-adenosyl-L-methionine + phosphatidyl-N,N-dimethylethanolamine (1-16:1, 2-16:1) => H+ + S-adenosyl-L-homocysteine + phosphatidylcholine (1-16:1, 2-16:1)  (endoplasmic reticulum membrane)
   Genes: OPI3

371. PC phospholipase B (1-16:1, 2-16:1), ER membrane, EC 3.1.1.5
   H2O + phosphatidylcholine (1-16:1, 2-16:1) => H+ + palmitoleate + 1-acylglycerophosphocholine (16:1)  (endoplasmic reticulum membrane)
   Genes: NTE1

372. LPC phospholipase B (16:1), ER membrane, EC 3.1.1.5
   H2O + 1-acylglycerophosphocholine (16:1) => H+ + palmitoleate + sn-glycero-3-phosphocholine  (endoplasmic reticulum membrane)
   Genes: NTE1

373. ethanolaminephosphotransferase (1-18:0, 2-16:1), ER membrane, EC 2.7.8.1, 2.7.8.2
   diglyceride (1-18:0, 2-16:1) + CDP-ethanolamine => H+ + CMP + phosphatidylethanolamine (1-18:0, 2-16:1)  (endoplasmic reticulum membrane)
   Genes: EPT1

374. PE methyltransferase (1-18:0, 2-16:1), ER membrane, EC 2.1.1.17, 2.1.1.71
   S-adenosyl-L-methionine + phosphatidylethanolamine (1-18:0, 2-16:1) => H+ + S-adenosyl-L-homocysteine + phosphatidyl-N-methylethanolamine (1-18:0, 2-16:1)  (endoplasmic reticulum membrane)
   Genes: CHO2

375. phosphatidyl-N-methylethanolamine methyltransferase (1-18:0, 2-16:1), ER membrane, EC 2.1.1.17, 2.1.1.71
   S-adenosyl-L-methionine + phosphatidyl-N-methylethanolamine (1-18:0, 2-16:1) => H+ + S-adenosyl-L-homocysteine + phosphatidyl-N,N-dimethylethanolamine (1-18:0, 2-16:1)  (endoplasmic reticulum membrane)
   Genes: OPI3

376. phosphatidyl-N,N-dimethylethanolamine methyltransferase (1-18:0, 2-16:1), ER membrane, EC 2.1.1.17, 2.1.1.71
   S-adenosyl-L-methionine + phosphatidyl-N,N-dimethylethanolamine (1-18:0, 2-16:1) => H+ + S-adenosyl-L-homocysteine + phosphatidylcholine (1-18:0, 2-16:1)  (endoplasmic reticulum membrane)
   Genes: OPI3

377. PC phospholipase B (1-18:0, 2-16:1), ER membrane, EC 3.1.1.5
   H2O + phosphatidylcholine (1-18:0, 2-16:1) => H+ + palmitoleate + 1-acylglycerophosphocholine (18:0)  (endoplasmic reticulum membrane)
   Genes: NTE1

378. LPC phospholipase B (18:0), ER membrane, EC 3.1.1.5
   H2O + 1-acylglycerophosphocholine (18:0) => H+ + stearate + sn-glycero-3-phosphocholine  (endoplasmic reticulum membrane)
   Genes: NTE1

379. ethanolaminephosphotransferase (1-18:1, 2-16:1), ER membrane, EC 2.7.8.1, 2.7.8.2
   diglyceride (1-18:1, 2-16:1) + CDP-ethanolamine => H+ + CMP + phosphatidylethanolamine (1-18:1, 2-16:1)  (endoplasmic reticulum membrane)
   Genes: EPT1

380. PE methyltransferase (1-18:1, 2-16:1), ER membrane, EC 2.1.1.17, 2.1.1.71
   S-adenosyl-L-methionine + phosphatidylethanolamine (1-18:1, 2-16:1) => H+ + S-adenosyl-L-homocysteine + phosphatidyl-N-methylethanolamine (1-18:1, 2-16:1)  (endoplasmic reticulum membrane)
   Genes: CHO2

381. phosphatidyl-N-methylethanolamine methyltransferase (1-18:1, 2-16:1), ER membrane, EC 2.1.1.17, 2.1.1.71
   S-adenosyl-L-methionine + phosphatidyl-N-methylethanolamine (1-18:1, 2-16:1) => H+ + S-adenosyl-L-homocysteine + phosphatidyl-N,N-dimethylethanolamine (1-18:1, 2-16:1)  (endoplasmic reticulum membrane)
   Genes: OPI3

382. phosphatidyl-N,N-dimethylethanolamine methyltransferase (1-18:1, 2-16:1), ER membrane, EC 2.1.1.17, 2.1.1.71
   S-adenosyl-L-methionine + phosphatidyl-N,N-dimethylethanolamine (1-18:1, 2-16:1) => H+ + S-adenosyl-L-homocysteine + phosphatidylcholine (1-18:1, 2-16:1)  (endoplasmic reticulum membrane)
   Genes: OPI3

383. PC phospholipase B (1-18:1, 2-16:1), ER membrane, EC 3.1.1.5
   H2O + phosphatidylcholine (1-18:1, 2-16:1) => H+ + palmitoleate + 1-acylglycerophosphocholine (18:1)  (endoplasmic reticulum membrane)
   Genes: NTE1

384. LPC phospholipase B (18:1), ER membrane, EC 3.1.1.5
   H2O + 1-acylglycerophosphocholine (18:1) => H+ + oleate + sn-glycero-3-phosphocholine  (endoplasmic reticulum membrane)
   Genes: NTE1

385. ethanolaminephosphotransferase (1-16:0, 2-18:1), ER membrane, EC 2.7.8.1, 2.7.8.2
   diglyceride (1-16:0, 2-18:1) + CDP-ethanolamine => H+ + CMP + phosphatidylethanolamine (1-16:0, 2-18:1)  (endoplasmic reticulum membrane)
   Genes: EPT1

386. PE methyltransferase (1-16:0, 2-18:1), ER membrane, EC 2.1.1.17, 2.1.1.71
   S-adenosyl-L-methionine + phosphatidylethanolamine (1-16:0, 2-18:1) => H+ + S-adenosyl-L-homocysteine + phosphatidyl-N-methylethanolamine (1-16:0, 2-18:1)  (endoplasmic reticulum membrane)
   Genes: CHO2

387. phosphatidyl-N-methylethanolamine methyltransferase (1-16:0, 2-18:1), ER membrane, EC 2.1.1.17, 2.1.1.71
   S-adenosyl-L-methionine + phosphatidyl-N-methylethanolamine (1-16:0, 2-18:1) => H+ + S-adenosyl-L-homocysteine + phosphatidyl-N,N-dimethylethanolamine (1-16:0, 2-18:1)  (endoplasmic reticulum membrane)
   Genes: OPI3

388. phosphatidyl-N,N-dimethylethanolamine methyltransferase (1-16:0, 2-18:1), ER membrane, EC 2.1.1.17, 2.1.1.71
   S-adenosyl-L-methionine + phosphatidyl-N,N-dimethylethanolamine (1-16:0, 2-18:1) => H+ + S-adenosyl-L-homocysteine + phosphatidylcholine (1-16:0, 2-18:1)  (endoplasmic reticulum membrane)
   Genes: OPI3

389. PC phospholipase B (1-16:0, 2-18:1), ER membrane, EC 3.1.1.5
   H2O + phosphatidylcholine (1-16:0, 2-18:1) => H+ + oleate + 1-acylglycerophosphocholine (16:0)  (endoplasmic reticulum membrane)
   Genes: NTE1

390. ethanolaminephosphotransferase (1-16:1, 2-18:1), ER membrane, EC 2.7.8.1, 2.7.8.2
   diglyceride (1-16:1, 2-18:1) + CDP-ethanolamine => H+ + CMP + phosphatidylethanolamine (1-16:1, 2-18:1)  (endoplasmic reticulum membrane)
   Genes: EPT1

391. PE methyltransferase (1-16:1, 2-18:1), ER membrane, EC 2.1.1.17, 2.1.1.71
   S-adenosyl-L-methionine + phosphatidylethanolamine (1-16:1, 2-18:1) => H+ + S-adenosyl-L-homocysteine + phosphatidyl-N-methylethanolamine (1-16:1, 2-18:1)  (endoplasmic reticulum membrane)
   Genes: CHO2

392. phosphatidyl-N-methylethanolamine methyltransferase (1-16:1, 2-18:1), ER membrane, EC 2.1.1.17, 2.1.1.71
   S-adenosyl-L-methionine + phosphatidyl-N-methylethanolamine (1-16:1, 2-18:1) => H+ + S-adenosyl-L-homocysteine + phosphatidyl-N,N-dimethylethanolamine (1-16:1, 2-18:1)  (endoplasmic reticulum membrane)
   Genes: OPI3

393. phosphatidyl-N,N-dimethylethanolamine methyltransferase (1-16:1, 2-18:1), ER membrane, EC 2.1.1.17, 2.1.1.71
   S-adenosyl-L-methionine + phosphatidyl-N,N-dimethylethanolamine (1-16:1, 2-18:1) => H+ + S-adenosyl-L-homocysteine + phosphatidylcholine (1-16:1, 2-18:1)  (endoplasmic reticulum membrane)
   Genes: OPI3

394. PC phospholipase B (1-16:1, 2-18:1), ER membrane, EC 3.1.1.5
   H2O + phosphatidylcholine (1-16:1, 2-18:1) => H+ + oleate + 1-acylglycerophosphocholine (16:1)  (endoplasmic reticulum membrane)
   Genes: NTE1

395. ethanolaminephosphotransferase (1-18:0, 2-18:1), ER membrane, EC 2.7.8.1, 2.7.8.2
   diglyceride (1-18:0, 2-18:1) + CDP-ethanolamine => H+ + CMP + phosphatidylethanolamine (1-18:0, 2-18:1)  (endoplasmic reticulum membrane)
   Genes: EPT1

396. PE methyltransferase (1-18:0, 2-18:1), ER membrane, EC 2.1.1.17, 2.1.1.71
   S-adenosyl-L-methionine + phosphatidylethanolamine (1-18:0, 2-18:1) => H+ + S-adenosyl-L-homocysteine + phosphatidyl-N-methylethanolamine (1-18:0, 2-18:1)  (endoplasmic reticulum membrane)
   Genes: CHO2

397. phosphatidyl-N-methylethanolamine methyltransferase (1-18:0, 2-18:1), ER membrane, EC 2.1.1.17, 2.1.1.71
   S-adenosyl-L-methionine + phosphatidyl-N-methylethanolamine (1-18:0, 2-18:1) => H+ + S-adenosyl-L-homocysteine + phosphatidyl-N,N-dimethylethanolamine (1-18:0, 2-18:1)  (endoplasmic reticulum membrane)
   Genes: OPI3

398. phosphatidyl-N,N-dimethylethanolamine methyltransferase (1-18:0, 2-18:1), ER membrane, EC 2.1.1.17, 2.1.1.71
   S-adenosyl-L-methionine + phosphatidyl-N,N-dimethylethanolamine (1-18:0, 2-18:1) => H+ + S-adenosyl-L-homocysteine + phosphatidylcholine (1-18:0, 2-18:1)  (endoplasmic reticulum membrane)
   Genes: OPI3

399. PC phospholipase B (1-18:0, 2-18:1), ER membrane, EC 3.1.1.5
   H2O + phosphatidylcholine (1-18:0, 2-18:1) => H+ + oleate + 1-acylglycerophosphocholine (18:0)  (endoplasmic reticulum membrane)
   Genes: NTE1

400. ethanolaminephosphotransferase (1-18:1, 2-18:1), ER membrane, EC 2.7.8.1, 2.7.8.2
   diglyceride (1-18:1, 2-18:1) + CDP-ethanolamine => H+ + CMP + phosphatidylethanolamine (1-18:1, 2-18:1)  (endoplasmic reticulum membrane)
   Genes: EPT1

401. PE methyltransferase (1-18:1, 2-18:1), ER membrane, EC 2.1.1.17, 2.1.1.71
   S-adenosyl-L-methionine + phosphatidylethanolamine (1-18:1, 2-18:1) => H+ + S-adenosyl-L-homocysteine + phosphatidyl-N-methylethanolamine (1-18:1, 2-18:1)  (endoplasmic reticulum membrane)
   Genes: CHO2

402. phosphatidyl-N-methylethanolamine methyltransferase (1-18:1, 2-18:1), ER membrane, EC 2.1.1.17, 2.1.1.71
   S-adenosyl-L-methionine + phosphatidyl-N-methylethanolamine (1-18:1, 2-18:1) => H+ + S-adenosyl-L-homocysteine + phosphatidyl-N,N-dimethylethanolamine (1-18:1, 2-18:1)  (endoplasmic reticulum membrane)
   Genes: OPI3

403. phosphatidyl-N,N-dimethylethanolamine methyltransferase (1-18:1, 2-18:1), ER membrane, EC 2.1.1.17, 2.1.1.71
   S-adenosyl-L-methionine + phosphatidyl-N,N-dimethylethanolamine (1-18:1, 2-18:1) => H+ + S-adenosyl-L-homocysteine + phosphatidylcholine (1-18:1, 2-18:1)  (endoplasmic reticulum membrane)
   Genes: OPI3

404. PC phospholipase B (1-18:1, 2-18:1), ER membrane, EC 3.1.1.5
   H2O + phosphatidylcholine (1-18:1, 2-18:1) => H+ + oleate + 1-acylglycerophosphocholine (18:1)  (endoplasmic reticulum membrane)
   Genes: NTE1

405. cholinephosphotransferase (1-16:0, 2-16:1), ER membrane, EC 2.7.8.1, 2.7.8.2
   diglyceride (1-16:0, 2-16:1) + CDP-choline => H+ + CMP + phosphatidylcholine (1-16:0, 2-16:1)  (endoplasmic reticulum membrane)
   Genes: EPT1 or CPT1

406. cholinephosphotransferase (1-16:1, 2-16:1), ER membrane, EC 2.7.8.1, 2.7.8.2
   diglyceride (1-16:1, 2-16:1) + CDP-choline => H+ + CMP + phosphatidylcholine (1-16:1, 2-16:1)  (endoplasmic reticulum membrane)
   Genes: EPT1 or CPT1

407. cholinephosphotransferase (1-18:0, 2-16:1), ER membrane, EC 2.7.8.1, 2.7.8.2
   diglyceride (1-18:0, 2-16:1) + CDP-choline => H+ + CMP + phosphatidylcholine (1-18:0, 2-16:1)  (endoplasmic reticulum membrane)
   Genes: EPT1 or CPT1

408. cholinephosphotransferase (1-18:1, 2-16:1), ER membrane, EC 2.7.8.1, 2.7.8.2
   diglyceride (1-18:1, 2-16:1) + CDP-choline => H+ + CMP + phosphatidylcholine (1-18:1, 2-16:1)  (endoplasmic reticulum membrane)
   Genes: EPT1 or CPT1

409. cholinephosphotransferase (1-16:0, 2-18:1), ER membrane, EC 2.7.8.1, 2.7.8.2
   diglyceride (1-16:0, 2-18:1) + CDP-choline => H+ + CMP + phosphatidylcholine (1-16:0, 2-18:1)  (endoplasmic reticulum membrane)
   Genes: EPT1 or CPT1

410. cholinephosphotransferase (1-16:1, 2-18:1), ER membrane, EC 2.7.8.1, 2.7.8.2
   diglyceride (1-16:1, 2-18:1) + CDP-choline => H+ + CMP + phosphatidylcholine (1-16:1, 2-18:1)  (endoplasmic reticulum membrane)
   Genes: EPT1 or CPT1

411. cholinephosphotransferase (1-18:0, 2-18:1), ER membrane, EC 2.7.8.1, 2.7.8.2
   diglyceride (1-18:0, 2-18:1) + CDP-choline => H+ + CMP + phosphatidylcholine (1-18:0, 2-18:1)  (endoplasmic reticulum membrane)
   Genes: EPT1 or CPT1

412. cholinephosphotransferase (1-18:1, 2-18:1), ER membrane, EC 2.7.8.1, 2.7.8.2
   diglyceride (1-18:1, 2-18:1) + CDP-choline => H+ + CMP + phosphatidylcholine (1-18:1, 2-18:1)  (endoplasmic reticulum membrane)
   Genes: EPT1 or CPT1

413. PC phospholipase B (1-16:0, 2-16:1), cell envelope, EC 3.1.1.5
   phosphatidylcholine (1-16:0, 2-16:1) + H2O => H+ + 1-acylglycerophosphocholine (16:0) + palmitoleate  (cell envelope)
   Genes: PLB1

414. LPC phospholipase B (16:0), cell envelope, EC 3.1.1.5
   H2O + 1-acylglycerophosphocholine (16:0) => H+ + sn-glycero-3-phosphocholine + palmitate  (cell envelope)
   Genes: PLB1

415. PC phospholipase B (1-16:1, 2-16:1), cell envelope, EC 3.1.1.5
   H2O + phosphatidylcholine (1-16:1, 2-16:1) => H+ + palmitoleate + 1-acylglycerophosphocholine (16:1)  (cell envelope)
   Genes: PLB1

416. LPC phospholipase B (16:1), cell envelope, EC 3.1.1.5
   H2O + 1-acylglycerophosphocholine (16:1) => H+ + sn-glycero-3-phosphocholine + palmitoleate  (cell envelope)
   Genes: PLB1

417. PC phospholipase B (1-18:0, 2-16:1), cell envelope, EC 3.1.1.5
   H2O + phosphatidylcholine (1-18:0, 2-16:1) => H+ + palmitoleate + 1-acylglycerophosphocholine (18:0)  (cell envelope)
   Genes: PLB1

418. LPC phospholipase B (18:0), cell envelope, EC 3.1.1.5
   H2O + 1-acylglycerophosphocholine (18:0) => H+ + sn-glycero-3-phosphocholine + stearate  (cell envelope)
   Genes: PLB1

419. PC phospholipase B (1-18:1, 2-16:1), cell envelope, EC 3.1.1.5
   H2O + phosphatidylcholine (1-18:1, 2-16:1) => H+ + palmitoleate + 1-acylglycerophosphocholine (18:1)  (cell envelope)
   Genes: PLB1

420. LPC phospholipase B (18:1), cell envelope, EC 3.1.1.5
   H2O + 1-acylglycerophosphocholine (18:1) => H+ + sn-glycero-3-phosphocholine + oleate  (cell envelope)
   Genes: PLB1

421. PC phospholipase B (1-16:0, 2-18:1), cell envelope, EC 3.1.1.5
   H2O + phosphatidylcholine (1-16:0, 2-18:1) => H+ + 1-acylglycerophosphocholine (16:0) + oleate  (cell envelope)
   Genes: PLB1

422. PC phospholipase B (1-16:1, 2-18:1), cell envelope, EC 3.1.1.5
   H2O + phosphatidylcholine (1-16:1, 2-18:1) => H+ + 1-acylglycerophosphocholine (16:1) + oleate  (cell envelope)
   Genes: PLB1

423. PC phospholipase B (1-18:0, 2-18:1), cell envelope, EC 3.1.1.5
   H2O + phosphatidylcholine (1-18:0, 2-18:1) => H+ + 1-acylglycerophosphocholine (18:0) + oleate  (cell envelope)
   Genes: PLB1

424. PC phospholipase B (1-18:1, 2-18:1), cell envelope, EC 3.1.1.5
   H2O + phosphatidylcholine (1-18:1, 2-18:1) => H+ + 1-acylglycerophosphocholine (18:1) + oleate  (cell envelope)
   Genes: PLB1

425. PE phospholipase B (1-16:0, 2-16:1), cell envelope, EC 3.1.1.5
   H2O + phosphatidylethanolamine (1-16:0, 2-16:1) => H+ + palmitoleate + 1-acylglycerophosphoethanolamine (16:0)  (cell envelope)
   Genes: PLB2 or PLB1

426. LPE phospholipase B (16:0), cell envelope, EC 3.1.1.5
   H2O + 1-acylglycerophosphoethanolamine (16:0) => H+ + palmitate + sn-glycero-3-phosphoethanolamine  (cell envelope)
   Genes: PLB2 or PLB1

427. PE phospholipase B (1-16:1, 2-16:1), cell envelope, EC 3.1.1.5
   H2O + phosphatidylethanolamine (1-16:1, 2-16:1) => H+ + palmitoleate + 1-acylglycerophosphoethanolamine (16:1)  (cell envelope)
   Genes: PLB2 or PLB1

428. LPE phospholipase B (16:1), cell envelope, EC 3.1.1.5
   H2O + 1-acylglycerophosphoethanolamine (16:1) => H+ + palmitoleate + sn-glycero-3-phosphoethanolamine  (cell envelope)
   Genes: PLB2 or PLB1

429. PE phospholipase B (1-18:0, 2-16:1), cell envelope, EC 3.1.1.5
   H2O + phosphatidylethanolamine (1-18:0, 2-16:1) => H+ + palmitoleate + 1-acylglycerophosphoethanolamine (18:0)  (cell envelope)
   Genes: PLB2 or PLB1

430. LPE phospholipase B (18:0), cell envelope, EC 3.1.1.5
   H2O + 1-acylglycerophosphoethanolamine (18:0) => H+ + stearate + sn-glycero-3-phosphoethanolamine  (cell envelope)
   Genes: PLB2 or PLB1

431. PE phospholipase B (1-18:1, 2-16:1), cell envelope, EC 3.1.1.5
   H2O + phosphatidylethanolamine (1-18:1, 2-16:1) => H+ + palmitoleate + 1-acylglycerophosphoethanolamine (18:1)  (cell envelope)
   Genes: PLB2 or PLB1

432. LPE phospholipase B (18:1), cell envelope, EC 3.1.1.5
   H2O + 1-acylglycerophosphoethanolamine (18:1) => H+ + oleate + sn-glycero-3-phosphoethanolamine  (cell envelope)
   Genes: PLB2 or PLB1

433. PE phospholipase B (1-16:0, 2-18:1), cell envelope, EC 3.1.1.5
   H2O + phosphatidylethanolamine (1-16:0, 2-18:1) => H+ + oleate + 1-acylglycerophosphoethanolamine (16:0)  (cell envelope)
   Genes: PLB2 or PLB1

434. PE phospholipase B (1-16:1, 2-18:1), cell envelope, EC 3.1.1.5
   H2O + phosphatidylethanolamine (1-16:1, 2-18:1) => H+ + oleate + 1-acylglycerophosphoethanolamine (16:1)  (cell envelope)
   Genes: PLB2 or PLB1

435. PE phospholipase B (1-18:0, 2-18:1), cell envelope, EC 3.1.1.5
   H2O + phosphatidylethanolamine (1-18:0, 2-18:1) => H+ + oleate + 1-acylglycerophosphoethanolamine (18:0)  (cell envelope)
   Genes: PLB2 or PLB1

436. PE phospholipase B (1-18:1, 2-18:1), cell envelope, EC 3.1.1.5
   H2O + phosphatidylethanolamine (1-18:1, 2-18:1) => H+ + oleate + 1-acylglycerophosphoethanolamine (18:1)  (cell envelope)
   Genes: PLB2 or PLB1

437. PS phospholipase B (1-16:0, 2-16:1), cell envelope, EC 3.1.1.5
   H2O + phosphatidyl-L-serine (1-16:0, 2-16:1) => H+ + palmitoleate + 1-acylglycerophosphoserine (16:0)  (cell envelope)
   Genes: PLB2 or PLB3

438. LPS phospholipase B (16:0), cell envelope, EC 3.1.1.5
   H2O + 1-acylglycerophosphoserine (16:0) => H+ + palmitate + sn-glycero-3-phosphoserine  (cell envelope)
   Genes: PLB2 or PLB3

439. PS phospholipase B (1-16:1, 2-16:1), cell envelope, EC 3.1.1.5
   H2O + phosphatidyl-L-serine (1-16:1, 2-16:1) => H+ + palmitoleate + 1-acylglycerophosphoserine (16:1)  (cell envelope)
   Genes: PLB2 or PLB3

440. LPS phospholipase B (16:1), cell envelope, EC 3.1.1.5
   H2O + 1-acylglycerophosphoserine (16:1) => H+ + palmitoleate + sn-glycero-3-phosphoserine  (cell envelope)
   Genes: PLB2 or PLB3

441. PS phospholipase B (1-18:0, 2-16:1), cell envelope, EC 3.1.1.5
   H2O + phosphatidyl-L-serine (1-18:0, 2-16:1) => H+ + palmitoleate + 1-acylglycerophosphoserine (18:0)  (cell envelope)
   Genes: PLB2 or PLB3

442. LPS phospholipase B (18:0), cell envelope, EC 3.1.1.5
   H2O + 1-acylglycerophosphoserine (18:0) => H+ + stearate + sn-glycero-3-phosphoserine  (cell envelope)
   Genes: PLB2 or PLB3

443. PS phospholipase B (1-18:1, 2-16:1), cell envelope, EC 3.1.1.5
   H2O + phosphatidyl-L-serine (1-18:1, 2-16:1) => H+ + palmitoleate + 1-acylglycerophosphoserine (18:1)  (cell envelope)
   Genes: PLB2 or PLB3

444. LPS phospholipase B (18:1), cell envelope, EC 3.1.1.5
   H2O + 1-acylglycerophosphoserine (18:1) => H+ + oleate + sn-glycero-3-phosphoserine  (cell envelope)
   Genes: PLB2 or PLB3

445. PS phospholipase B (1-16:0, 2-18:1), cell envelope, EC 3.1.1.5
   H2O + phosphatidyl-L-serine (1-16:0, 2-18:1) => H+ + oleate + 1-acylglycerophosphoserine (16:0)  (cell envelope)
   Genes: PLB2 or PLB3

446. PS phospholipase B (1-16:1, 2-18:1), cell envelope, EC 3.1.1.5
   H2O + phosphatidyl-L-serine (1-16:1, 2-18:1) => H+ + oleate + 1-acylglycerophosphoserine (16:1)  (cell envelope)
   Genes: PLB2 or PLB3

447. PS phospholipase B (1-18:0, 2-18:1), cell envelope, EC 3.1.1.5
   H2O + phosphatidyl-L-serine (1-18:0, 2-18:1) => H+ + oleate + 1-acylglycerophosphoserine (18:0)  (cell envelope)
   Genes: PLB2 or PLB3

448. PS phospholipase B (1-18:1, 2-18:1), cell envelope, EC 3.1.1.5
   H2O + phosphatidyl-L-serine (1-18:1, 2-18:1) => H+ + oleate + 1-acylglycerophosphoserine (18:1)  (cell envelope)
   Genes: PLB2 or PLB3

449. PI phospholipase B (1-16:0, 2-16:1), cell envelope, EC 3.1.1.5
   1-phosphatidyl-1D-myo-inositol (1-16:0, 2-16:1) + H2O => H+ + palmitoleate + 1-acylglycerophosphoinositol (16:0)  (cell envelope)
   Genes: PLB3

450. LPI phospholipase B (16:0), cell envelope, EC 3.1.1.5
   H2O + 1-acylglycerophosphoinositol (16:0) => 2 H+ + palmitate + 1-(sn-glycero-3-phospho)-1D-myo-inositol  (cell envelope)
   Genes: PLB3
   Note: NOTES: model.S(600,1752) curated (PR #222)

451. PI phospholipase B (1-16:1, 2-16:1), cell envelope, EC 3.1.1.5
   1-phosphatidyl-1D-myo-inositol (1-16:1, 2-16:1) + H2O => H+ + palmitoleate + 1-acylglycerophosphoinositol (16:1)  (cell envelope)
   Genes: PLB3

452. LPI phospholipase B (16:1), cell envelope, EC 3.1.1.5
   H2O + 1-acylglycerophosphoinositol (16:1) => 2 H+ + palmitoleate + 1-(sn-glycero-3-phospho)-1D-myo-inositol  (cell envelope)
   Genes: PLB3
   Note: NOTES: model.S(600,1753) curated (PR #222)

453. PI phospholipase B (1-18:0, 2-16:1), cell envelope, EC 3.1.1.5
   1-phosphatidyl-1D-myo-inositol (1-18:0, 2-16:1) + H2O => H+ + palmitoleate + 1-acylglycerophosphoinositol (18:0)  (cell envelope)
   Genes: PLB3

454. LPI phospholipase B (18:0), cell envelope, EC 3.1.1.5
   H2O + 1-acylglycerophosphoinositol (18:0) => 2 H+ + stearate + 1-(sn-glycero-3-phospho)-1D-myo-inositol  (cell envelope)
   Genes: PLB3
   Note: NOTES: model.S(600,1754) curated (PR #222)

455. PI phospholipase B (1-18:1, 2-16:1), cell envelope, EC 3.1.1.5
   1-phosphatidyl-1D-myo-inositol (1-18:1, 2-16:1) + H2O => H+ + palmitoleate + 1-acylglycerophosphoinositol (18:1)  (cell envelope)
   Genes: PLB3

456. LPI phospholipase B (18:1), cell envelope, EC 3.1.1.5
   H2O + 1-acylglycerophosphoinositol (18:1) => 2 H+ + oleate + 1-(sn-glycero-3-phospho)-1D-myo-inositol  (cell envelope)
   Genes: PLB3
   Note: NOTES: model.S(600,1755) curated (PR #222)

457. PI phospholipase B (1-16:0, 2-18:1), cell envelope, EC 3.1.1.5
   1-phosphatidyl-1D-myo-inositol (1-16:0, 2-18:1) + H2O => H+ + oleate + 1-acylglycerophosphoinositol (16:0)  (cell envelope)
   Genes: PLB3

458. PI phospholipase B (1-16:1, 2-18:1), cell envelope, EC 3.1.1.5
   1-phosphatidyl-1D-myo-inositol (1-16:1, 2-18:1) + H2O => H+ + oleate + 1-acylglycerophosphoinositol (16:1)  (cell envelope)
   Genes: PLB3

459. PI phospholipase B (1-18:0, 2-18:1), cell envelope, EC 3.1.1.5
   1-phosphatidyl-1D-myo-inositol (1-18:0, 2-18:1) + H2O => H+ + oleate + 1-acylglycerophosphoinositol (18:0)  (cell envelope)
   Genes: PLB3

460. PI phospholipase B (1-18:1, 2-18:1), cell envelope, EC 3.1.1.5
   1-phosphatidyl-1D-myo-inositol (1-18:1, 2-18:1) + H2O => H+ + oleate + 1-acylglycerophosphoinositol (18:1)  (cell envelope)
   Genes: PLB3

461. PC phospholipase D (1-16:0, 2-16:1), cell envelope, EC 3.1.4.4
   H+ + phosphatidylcholine (1-16:0, 2-16:1) + H2O => choline + phosphatidate (1-16:0, 2-16:1)  (cell envelope)
   Genes: SPO14
   Note: NOTES: model.S(600,1778) curated (PR #222)

462. PC phospholipase D (1-16:1, 2-16:1), cell envelope, EC 3.1.4.4
   H+ + H2O + phosphatidylcholine (1-16:1, 2-16:1) => choline + phosphatidate (1-16:1, 2-16:1)  (cell envelope)
   Genes: SPO14
   Note: NOTES: model.S(600,1779) curated (PR #222)

463. PC phospholipase D (1-18:0, 2-16:1), cell envelope, EC 3.1.4.4
   H+ + H2O + phosphatidylcholine (1-18:0, 2-16:1) => choline + phosphatidate (1-18:0, 2-16:1)  (cell envelope)
   Genes: SPO14
   Note: NOTES: model.S(600,1780) curated (PR #222)

464. PC phospholipase D (1-18:1, 2-16:1), cell envelope, EC 3.1.4.4
   H+ + H2O + phosphatidylcholine (1-18:1, 2-16:1) => choline + phosphatidate (1-18:1, 2-16:1)  (cell envelope)
   Genes: SPO14
   Note: NOTES: model.S(600,1781) curated (PR #222)

465. PC phospholipase D (1-16:0, 2-18:1), cell envelope, EC 3.1.4.4
   H+ + H2O + phosphatidylcholine (1-16:0, 2-18:1) => choline + phosphatidate (1-16:0, 2-18:1)  (cell envelope)
   Genes: SPO14
   Note: NOTES: model.S(600,1782) curated (PR #222)

466. PC phospholipase D (1-16:1, 2-18:1), cell envelope, EC 3.1.4.4
   H+ + H2O + phosphatidylcholine (1-16:1, 2-18:1) => choline + phosphatidate (1-16:1, 2-18:1)  (cell envelope)
   Genes: SPO14
   Note: NOTES: model.S(600,1783) curated (PR #222)

467. PC phospholipase D (1-18:0, 2-18:1), cell envelope, EC 3.1.4.4
   H+ + H2O + phosphatidylcholine (1-18:0, 2-18:1) => choline + phosphatidate (1-18:0, 2-18:1)  (cell envelope)
   Genes: SPO14
   Note: NOTES: model.S(600,1784) curated (PR #222)

468. PC phospholipase D (1-18:1, 2-18:1), cell envelope, EC 3.1.4.4
   H+ + H2O + phosphatidylcholine (1-18:1, 2-18:1) => choline + phosphatidate (1-18:1, 2-18:1)  (cell envelope)
   Genes: SPO14
   Note: NOTES: model.S(600,1785) curated (PR #222)

469. CTP:phosphatidate cytidyltransferase, EC 2.7.7.41
   CTP + H+ + phosphatidate <=> diphosphate + CDP-diacylglycerol  (mitochondrion)
   Genes: TAM41
   KEGG R01799; MetaNetX MNXR107177
   Note: NOTES: added after new annotation (PR #142) | model.S(606,3616) curated (PR #222)

470. Putative esterase YMR210W (EC 3.1.1.-)
   H2O + 1-oleoyl-sn-glycerol => glycerol + H+ + oleate  (cytoplasm)
   Genes: MGL2
   Note: NOTES: added after new annotation (PR #142)

471. glycerol-3-phosphate dehydrogenase (fad), EC 1.1.5.3
   FAD + glycerol 3-phosphate + H+ => dihydroxyacetone phosphate + FADH2  (mitochondrion)
   Genes: GUT2
   KEGG R00848; MetaNetX MNXR99875
   Note: NOTES: model.S(606,384) curated (PR #222)

472. glycerol-3-phosphate dehydrogenase (NAD), EC 1.1.1.8
   dihydroxyacetone phosphate + H+ + NADH => glycerol 3-phosphate + NAD  (mitochondrion)
   Genes: GPD2
   KEGG R00842; MetaNetX MNXR99876